Purine catabolism in Salmonella enterica subsp enterica serovar Gallinarum pullorum str RKS5078
Subsystem of AGORA2 Salmonella enterica subsp enterica serovar Gallinarum pullorum str RKS5078, a genome-scale metabolic model of Salmonella enterica subsp enterica serovar Gallinarum pullorum str RKS5078, version 2.01. It holds 11 reactions and 12 genes.

1. 5aizc decarboxylase, EC 4.1.1.21
   5-amino-1-(5-phospho-D-ribosyl)imidazole-4-carboxylate + proton => 5-amino-1-(5-phospho-D-ribosyl)imidazole + Carbon dioxide  (cytosol)
   Genes: (SPUL_RS11745 and SPUL_RS11740) or SPUL_RS11745 or SPUL_RS11740
   MetaNetX MNXR81638

2. Adenosine Deaminase, EC 3.5.4.4
   Adenosine + Water + proton => Inosine + Ammonium  (cytosol)
   Genes: SPUL_RS06195
   Rhea 24411; KEGG R01560; MetaNetX MNXR95432

3. Purine-Nucleoside Phosphorylase (Inosine), EC 2.4.2.1, 2.4.2.15
   Inosine + hydrogenphosphate <=> Hypoxanthine + alpha-D-Ribose 1-phosphate  (cytosol)
   Genes: SPUL_RS22185 or SPUL_RS02210
   Rhea 27649; KEGG R01863; MetaNetX MNXR103347

4. Purine-Nucleoside Phosphorylase (Deoxyinosine), EC 2.4.2.1, 2.4.2.4
   Deoxyinosine + hydrogenphosphate <=> 2-Deoxy-D-ribose 1-phosphate + Hypoxanthine  (cytosol)
   Genes: SPUL_RS22185 or SPUL_RS02210
   Rhea 27753; KEGG R02748; MetaNetX MNXR103348

5. Purine-Nucleoside Phosphorylase (Deoxyadenosine), EC 2.4.2.1
   2-deoxyadenosine + hydrogenphosphate <=> 2-Deoxy-D-ribose 1-phosphate + Adenine  (cytosol)
   Genes: SPUL_RS22185 or SPUL_RS02210
   Rhea 27745; KEGG R02557; MetaNetX MNXR103344

6. Purine-Nucleoside Phosphorylase (Deoxyguanosine), EC 2.4.2.1, 2.4.2.4
   Deoxyguanosine + hydrogenphosphate <=> 2-Deoxy-D-ribose 1-phosphate + Guanine  (cytosol)
   Genes: SPUL_RS22185 or SPUL_RS02210
   Rhea 27741; KEGG R01969; MetaNetX MNXR103346

7. Purine-Nucleoside Phosphorylase (Guanosine), EC 2.4.2.1, 2.4.2.15
   Guanosine + hydrogenphosphate <=> Guanine + alpha-D-Ribose 1-phosphate  (cytosol)
   Genes: SPUL_RS22185 or SPUL_RS02210
   Rhea 13236; KEGG R02147; MetaNetX MNXR103345

8. adenosine hydrolase, EC 3.2.2.8
   Adenosine + Water => Adenine + D-ribose  (cytosol)
   Genes: SPUL_RS00260
   MetaNetX MNXR68287

9. allantoinase, EC 3.5.2.5
   Allantoin + Water => allantoate + proton  (cytosol)
   Genes: SPUL_RS11795
   MetaNetX MNXR81659

10. 5-Nucleotidase (IMP), EC 3.1.3.5, 3.1.3.99
   Water + IMP => Inosine + hydrogenphosphate  (cytosol)
   Genes: SPUL_RS17320 or SPUL_RS00170 or SPUL_RS11935
   Rhea 27721; KEGG R01126; MetaNetX MNXR102030

11. Xanthine phosphoribosyltransferase, reversible, EC 2.4.2.22, 2.4.2.8
   Diphosphate + Xanthosine 5-phosphate <=> 5-Phospho-alpha-D-ribose 1-diphosphate + Xanthine  (cytosol)
   Genes: SPUL_RS00880 or SPUL_RS12825
   MetaNetX MNXR70076

Genes: SPUL_RS11745, SPUL_RS11740, SPUL_RS06195, SPUL_RS00260, SPUL_RS11795, SPUL_RS17320, SPUL_RS00170, SPUL_RS11935, SPUL_RS22185, SPUL_RS02210, SPUL_RS00880, SPUL_RS12825